Porphyrin and chlorophyll metabolism in Burkholderia gladioli (strain BSR3)
Subsystem of Path2Models BMID000000140602, a genome-scale metabolic model of Burkholderia gladioli (strain BSR3). It holds 56 reactions and 76 genes.
The model assigns no subsystems; reactions are grouped by the KEGG pathway of their KEGG reaction, so a group may be only a fragment of its pathway. Arrows are two-way because the pipeline did not curate directions.

- 2 H2O + 2 biliverdin(2-) <-> dioxygen + 2 bilirubin(2-) in the intracellular. Bilirubin:oxygen oxidoreductase (EC 1.3.3.5), encoded by bgla_1g32220.
- 2 H(+) + dioxygen + coproporphyrinogen III(4-) <-> 2 CO(2) + 2 H2O + protoporphyrinogen(2-) in the intracellular. Coproporphyrinogen:oxygen oxidoreductase(decarboxylating) (EC 1.3.3.3), encoded by bgla_1g29750 or bgla_1g08310 or bgla_1g09090 or MetaCyc_GHSQ_3035_MONOMER.
- 2 CO(2) + 2 5'-deoxyadenosine + protoporphyrinogen(2-) + 2 L-methionine zwitterion <-> 2 S-adenosyl-L-methionine + coproporphyrinogen III(4-) in the intracellular. coproporphyrinogen-III:S-adenosyl-L-methionine oxidoreductase(decarboxylating) (EC 1.3.99.22), encoded by bgla_1g08310 or bgla_1g09090 or bgla_1g29750 or MetaCyc_GHSQ_846_MONOMER or MetaCyc_GHSQ_927_MONOMER.
- H(+) + 2 S-adenosyl-L-homocysteine + dihydrosirohydrochlorin <-> 2 S-adenosyl-L-methionine + uroporphyrinogen III(8-) in the intracellular. S-adenosyl-L-methionine:uroporphyrin-III C-methyltransferase (EC 2.1.1.107), encoded by bgla_1g31160 or bgla_1g31640 or bgla_2g16810.
- H(+) + S-adenosyl-L-homocysteine + cobalt-factor III <-> S-adenosyl-L-methionine + cobalt-sirohydrochlorin in the intracellular. S-adenosyl-L-methionine:cobalt-factor-II C20-methyltransferase (EC 2.1.1.151), encoded by bgla_1g19400.
- S-adenosyl-L-homocysteine + cobalt-precorrin 4 <-> S-adenosyl-L-methionine + cobalt-precorrin 3 in the intracellular. R05809 (EC 2.1.1.131), encoded by bgla_1g19390.
- H(+) + S-adenosyl-L-homocysteine + cobalt-precorrin 5 <-> S-adenosyl-L-methionine + cobalt-precorrin 4 in the intracellular. cobalt-precorrin-4 methyltransferase (EC 2.1.1.133), encoded by bgla_1g19450.
- H(+) + precorrin-3A(7-) + S-adenosyl-L-homocysteine <-> S-adenosyl-L-methionine + dihydrosirohydrochlorin in the intracellular. S-adenosyl-L-methionine:precorrin-4 C20-methyltransferase (EC 2.1.1.130), encoded by bgla_1g19400.
- 2 H(+) + precorrin-4(8-) + S-adenosyl-L-homocysteine <-> precorrin-3B(7-) + S-adenosyl-L-methionine in the intracellular. S-adenosyl-L-methionine:precorrin-3B C17-methyltransferase (EC 2.1.1.131), encoded by bgla_1g19390.
- H(+) + precorrin-5(8-) + S-adenosyl-L-homocysteine <-> precorrin-4(8-) + S-adenosyl-L-methionine in the intracellular. S-adenosyl-L-methionine:precorrin-4 C11 methyltransferase (EC 2.1.1.133), encoded by bgla_1g19450 or MetaCyc_GHSQ_1983_MONOMER.
- 2 H(+) + precorrin-6A + S-adenosyl-L-homocysteine + acetate <-> precorrin-5(8-) + S-adenosyl-L-methionine + H2O in the intracellular. R05219 (EC 2.1.1.152), encoded by bgla_2g14740.
- 2 H(+) + CO(2) + precorrin-8X(7-) + 2 S-adenosyl-L-homocysteine <-> 2 S-adenosyl-L-methionine + precorrin-6B in the intracellular. S-Adenosyl-L-methionine:1-precorrin-6Y C5,15-methyltransferase (C-12-decarboxylating) (EC 2.1.1.132), encoded by bgla_1g19430 or MetaCyc_GHSQ_1981_MONOMER.
- S-adenosyl-L-homocysteine + magnesium-protoporphyrin IX 13-monomethyl ester <-> S-adenosyl-L-methionine + Mg-protoporphyrin in the intracellular. S-adenosyl-L-methionine:magnesium-protoporphyrin-IX O-methyltransferase (EC 2.1.1.11), no gene assigned.
- H2O + ATP + Mg(2+) + Protoporphyrin <-> 3 H(+) + ADP + phosphate + Mg-protoporphyrin in the intracellular. Magnesium-protoporphyrin IX chelatase (EC 6.6.1.1), encoded by bgla_1g19270 or MetaCyc_GHSQ_1965_MONOMER or MetaCyc_GHSQ_1966_MONOMER or MetaCyc_GHSQ_3634_MONOMER.
- H(+) + H(+) + precorrin-6A + NADPH <-> NADP(+) + precorrin-6B in the intracellular. precorrin-6Y:NADP+ oxidoreductase (EC 1.3.1.54), encoded by bgla_1g19440.
- H(+) + NADPH + L-glutamyl-tRNA(Glu) <-> (S)-4-amino-5-oxopentanoic acid zwitterion + NADP(+) + tRNA(Glu) in the intracellular. L-glutamate-semialdehyde: NADP+ oxidoreductase(L-glutamyl-tRNA(Glu)-forming) (EC 1.2.1.70), encoded by bgla_1g04420 or MetaCyc_GHSQ_451_MONOMER.
- 5-aminolevulinate <-> (S)-4-amino-5-oxopentanoic acid zwitterion in the intracellular. (S)-4-Amino-5-oxopentanoate 4,5-aminomutase (EC 5.4.3.8), encoded by bgla_1g08670 or MetaCyc_GHSQ_883_MONOMER.
- H(+) + cobalt-precorrin-6A + NADPH <-> NADP(+) + cobalt-dihydro-precorrin 6 in the intracellular. R05812 (EC 1.3.1.54), encoded by bgla_1g19440.
- H2O + NADP(+) + 131-hydroxy-magnesium-protoporphyrin IX 13-monomethyl ester <-> H(+) + dioxygen + NADPH + magnesium-protoporphyrin IX 13-monomethyl ester in the intracellular. magnesium-protoporphyrin-IX 13-monomethyl ester,NADPH:oxygen oxidoreductase (hydroxylating) (EC 1.14.13.81), no gene assigned.
- H(+) + NADH(2-) + precorrin-3A(7-) + dioxygen <-> precorrin-3B(7-) + H2O + NAD(+) in the intracellular. precorrin-3A,NADH:oxygen oxidoreductase (20-hydroxylating) (EC 1.14.13.83), encoded by bgla_1g19420.
- 2 H2O + NADP(+) + 131-oxo-magnesium-protoporphyrin IX 13-monomethyl ester <-> H(+) + dioxygen + NADPH + 131-hydroxy-magnesium-protoporphyrin IX 13-monomethyl ester in the intracellular. magnesium-protoporphyrin-IX 13-monomethyl ester,NADPH:oxygen oxidoreductase (hydroxylating) (EC 1.14.13.81), no gene assigned.
- 2 H2O + NADP(+) + divinyl protochlorophyllide a <-> H(+) + dioxygen + NADPH + 131-oxo-magnesium-protoporphyrin IX 13-monomethyl ester in the intracellular. magnesium-protoporphyrin-IX 13-monomethyl ester,NADPH:oxygen oxidoreductase (hydroxylating) (EC 1.14.13.81), no gene assigned.
- 3 hydrogen peroxide + Protoporphyrin <-> protoporphyrinogen(2-) + 3 dioxygen in the intracellular. protoporphyrinogen-IX:oxygen oxidoreductase (EC 1.3.3.4), no gene assigned.
- H(+) + NADPH + monovinyl protochlorophyllide a <-> NADP(+) + chlorophyllide a in the intracellular. Chlorophyllide-a:NADP+ 7,8-oxidoreductase (EC 1.3.1.33), no gene assigned.
- reduced ferredoxin + 2 ATP + chlorophyllide a <-> oxidized ferredoxin + 2 ADP + 2 phosphate + monovinyl protochlorophyllide a in the intracellular. ATP-dependent ferredoxin:protochlorophyllide-a 7,8-oxidoreductase (EC 1.3.7.7), no gene assigned.
- H(+) + NADPH + divinyl protochlorophyllide a <-> NADP(+) + monovinyl protochlorophyllide a in the intracellular. chlorophyllide-a:NADP+ oxidoreductase (EC 1.3.1.33, 1.3.1.75), no gene assigned.
- ATP + L-glutamate + tRNA(Glu) <-> diphosphate(3-) + AMP + L-glutamyl-tRNA(Glu) in the intracellular. L-glutamate:tRNA(Glu) ligase (AMP-forming) (EC 6.1.1.17, 6.1.1.24), encoded by bgla_1g26050 or MetaCyc_GHSQ_2655_MONOMER or MetaCyc_GHSQ_3062_MONOMER.
- H2O + heme b + Farnesyl diphosphate <-> diphosphate(3-) + ferroheme o in the intracellular. protoheme IX farnesyltransferase (EC 2.5.1.-), encoded by bgla_1g35280 or MetaCyc_GHSQ_3603_MONOMER.
- ferroheme o <-> heme a in the intracellular. R07412, encoded by bgla_1g35290.
- H(+) + GTP + adenosylcobinamide phosphate(1-) <-> diphosphate(3-) + adenosylcobinamide-GDP in the intracellular. R05222 (EC 2.7.7.62), encoded by bgla_1g31390.
- H(+) + GMP(3-) + adenosylcobalamin <-> adenosylcobinamide-GDP + alpha-ribazole in the intracellular. R05223 (EC 2.7.8.26), encoded by bgla_1g31440 or MetaCyc_GHSQ_3210_MONOMER.
- alpha-ribazole + phosphate <-> alpha-ribazole 5'-phosphate(2-) + H2O in the intracellular. R04594 (EC 3.1.3.73), encoded by bgla_1g31430 or MetaCyc_GHSQ_3209_MONOMER.
- H(+) + alpha-ribazole 5'-phosphate(2-) + nicotinate <-> 5,6-dimethylbenzimidazole + nicotinate beta-D-ribonucleotide in the intracellular. Nicotinate-nucleotide:dimethylbenzimidazole phospho-D-ribosyltransferase (EC 2.4.2.21), encoded by bgla_1g31450 or MetaCyc_GHSQ_3211_MONOMER.
- H(+) + cobalt-sirohydrochlorin <-> Co(2+) + sirohydrochlorin in the intracellular. sirohydrochlorin cobalt-lyase (EC 4.99.1.3), encoded by bgla_1g31630.
- H2O + ATP + Co(2+) + hydrogenobyrinate a,c-diamide <-> 3 H(+) + ADP + phosphate + cob(II)yrinic acid a,c diamide(4-) in the intracellular. hydrogenobyrinic-acid-a,c-diamide:cobalt cobalt-ligase (ADP-forming) (EC 6.6.1.2), encoded by bgla_1g19260 or bgla_2g04580 or bgla_2g04590 or bgla_3p0530 or MetaCyc_GHSQ_1964_MONOMER.
- 2 H(+) + 2 ADP + 2 L-glutamate + 2 phosphate + cob(II)yrinic acid a,c diamide(4-) <-> cob(II)yrinate(6-) + 2 H2O + 2 ATP + 2 L-glutamine zwitterion in the intracellular. cobyrinate:L-glutamine amido-ligase (ADP-forming) (EC 6.3.5.11), encoded by bgla_1g19210.
- cob(II)yrinate(6-) <-> cobalt-precorrin-8X in the intracellular. R05814 (EC 5.4.1.2), encoded by bgla_1g19410.
- 2 H2O + 2 ATP + 2 L-glutamine zwitterion + hydrogenobyrinate <-> 2 H(+) + 2 ADP + 2 L-glutamate + 2 phosphate + hydrogenobyrinate a,c-diamide in the intracellular. R05224 (EC 6.3.5.9), encoded by bgla_1g19210 or MetaCyc_GHSQ_7662_MONOMER or MetaCyc_GHSQ_7551_MONOMER or MetaCyc_GHSQ_6971_MONOMER or MetaCyc_GHSQ_3965_MONOMER or MetaCyc_GHSQ_2558_MONOMER or MetaCyc_GHSQ_3192_MONOMER or MetaCyc_GHSQ_3202_MONOMER.
- 4 H(+) + 4 ADP + adenosylcobyrate + 4 L-glutamate + 4 phosphate <-> adenosylcob(III)yrinate a,c-diamide + 4 H2O + 4 ATP + 4 L-glutamine zwitterion in the intracellular. R05225 (EC 6.3.5.10), encoded by bgla_1g31380 or MetaCyc_GHSQ_3204_MONOMER.
- H(+) + ATP + Cob(I)yrinate a,c diamide <-> adenosylcob(III)yrinate a,c-diamide + triphosphate(4-) in the intracellular. ATP:cob(I)yrinic acid-a,c-diamide Cobeta-adenosyltransferase (EC 2.5.1.17), encoded by bgla_1g06600 or bgla_1g19220.
- H(+) + cob(I)inamide + ATP <-> triphosphate(4-) + adenosylcobinamide in the intracellular. ATP:cobinamide Cobeta-adenosyltransferase (EC 2.5.1.17), encoded by bgla_1g06600 or bgla_1g19220 or MetaCyc_GHSQ_1960_MONOMER.
- H(+) + ADP + adenosylcobinamide phosphate(1-) <-> ATP + adenosylcobinamide in the intracellular. R05221 (EC 2.7.1.156), encoded by bgla_1g31390 or MetaCyc_GHSQ_3205_MONOMER.
- H(+) + GTP + adenosylcobinamide <-> H(+) + GDP(2-) + adenosylcobinamide phosphate(1-) in the intracellular. R06558 (EC 2.7.1.156), encoded by bgla_1g31390.
- H(+) + ADP + adenosylcobinamide phosphate(1-) + phosphate <-> (R)-1-ammoniopropan-2-yl phosphate(1-) + ATP + adenosylcobyrate in the intracellular. adenosylcobyric acid:(R)-1-aminopropan-2-yl phosphate ligase (EC 6.3.1.10), encoded by bgla_1g09920 or bgla_1g31400 or bgla_1g31410 or MetaCyc_GHSQ_1013_MONOMER.
- H(+) + adenosylcobinamide + ADP + phosphate <-> (2R)-2-hydroxypropylammonium + ATP + adenosylcobyrate in the intracellular. adenosylcobyric acid:(R)-1-aminopropan-2-ol ligase (ADP-forming) (EC 6.3.1.10), encoded by bgla_1g09920 or bgla_1g31400 or bgla_1g31410.
- H2O + adenosylcobinamide <-> (2R)-2-hydroxypropylammonium + adenosylcobyrate in the intracellular. adenosylcobinamide amidohydrolase (EC 3.5.1.90), encoded by bgla_1g09920 or bgla_1g31400 or bgla_1g31410.
- H(+) + O-phosphonato-L-threonine(2-) <-> CO(2) + (R)-1-ammoniopropan-2-yl phosphate(1-) in the intracellular. L-threonine-O-3-phosphate carboxy-lyase (EC 4.1.1.81), encoded by MetaCyc_GHSQ_3207_MONOMER.
- 4 H(+) + uroporphyrinogen III(8-) <-> 4 CO(2) + coproporphyrinogen III(4-) in the intracellular. Uroporphyrinogen-III carboxy-lyase (EC 4.1.1.37), encoded by bgla_1g00970 or MetaCyc_GHSQ_97_MONOMER.
- 4 H(+) + uroporphyrinogen I <-> 4 CO(2) + coproporphyrinogen I in the intracellular. Uroporphyrinogen I carboxy-lyase (EC 4.1.1.37), encoded by bgla_1g00970 or MetaCyc_GHSQ_97_MONOMER.
- H(+) + ATP + cob(I)alamin <-> triphosphate(4-) + adenosylcobalamin in the intracellular. ATP:cob(I)alamin Co-beta-adenosyltransferase (EC 2.5.1.17), encoded by MetaCyc_GHSQ_677_MONOMER or MetaCyc_GHSQ_1960_MONOMER.
- H2O + uroporphyrinogen III(8-) <-> preuroporphyrinogen(8-) in the intracellular. Hydroxymethylbilane hydro-lyase(cyclizing) (EC 4.2.1.75), encoded by bgla_1g31160.
- H2O + 4 porphobilinogen(1-) <-> 4 NH4(+) + preuroporphyrinogen(8-) in the intracellular. porphobilinogen:(4-[2-carboxyethyl]-3-[carboxymethyl]pyrrol-2-yl)methyltransferase (hydrolysing) (EC 2.5.1.61, 4.2.1.24, 4.3.1.8), encoded by bgla_1g31170.
- 2 H(+) + heme b <-> Fe(2+) + Protoporphyrin in the intracellular. protoheme ferro-lyase (protoporphyrin-forming) (EC 4.99.1.1), encoded by bgla_1g06720 or MetaCyc_GHSQ_689_MONOMER.
- H(+) + 2 H2O + porphobilinogen(1-) <-> 2 5-aminolevulinate in the intracellular. 5-aminolevulinate hydro-lyase (adding 5-aminolevulinate and cyclizing; porphobilinogen-forming) (EC 4.2.1.24), encoded by bgla_1g03330 or MetaCyc_GHSQ_341_MONOMER.
- H(+) + precorrin-8X(7-) <-> hydrogenobyrinate in the intracellular. Precorrin 8X 11,12-methylmutase (EC 5.4.1.2), encoded by bgla_1g19410 or MetaCyc_GHSQ_1979_MONOMER.
- H(+) + acetaldehyde + Cobalt-precorrin 5B <-> 2 H(+) + H2O + cobalt-precorrin 5 in the intracellular. cobalt-precorrin 5A acylhydrolase (EC 3.7.1.12), encoded by bgla_1g19230 or bgla_1g19390.

Genes: bgla_1g08310, bgla_1g09090, bgla_1g29750, MetaCyc_GHSQ_846_MONOMER, MetaCyc_GHSQ_927_MONOMER, MetaCyc_GHSQ_3035_MONOMER, bgla_1g32220, bgla_1g35280, MetaCyc_GHSQ_3603_MONOMER, bgla_1g06720, MetaCyc_GHSQ_689_MONOMER, bgla_1g19270, MetaCyc_GHSQ_1965_MONOMER, MetaCyc_GHSQ_1966_MONOMER, MetaCyc_GHSQ_3634_MONOMER, bgla_1g00970, MetaCyc_GHSQ_97_MONOMER, bgla_1g31160, bgla_1g31640, bgla_2g16810, bgla_1g31170, bgla_1g03330, MetaCyc_GHSQ_341_MONOMER, bgla_1g08670, MetaCyc_GHSQ_883_MONOMER, bgla_1g04420, MetaCyc_GHSQ_451_MONOMER, bgla_1g26050, MetaCyc_GHSQ_2655_MONOMER, MetaCyc_GHSQ_3062_MONOMER, bgla_1g31630, bgla_1g19400, bgla_1g19390, bgla_1g19450, bgla_1g19440, bgla_1g19420, MetaCyc_GHSQ_1983_MONOMER, bgla_2g14740, bgla_1g19410, MetaCyc_GHSQ_1979_MONOMER, bgla_1g19210, MetaCyc_GHSQ_7662_MONOMER, MetaCyc_GHSQ_7551_MONOMER, MetaCyc_GHSQ_6971_MONOMER, MetaCyc_GHSQ_3965_MONOMER, MetaCyc_GHSQ_2558_MONOMER, MetaCyc_GHSQ_3192_MONOMER, MetaCyc_GHSQ_3202_MONOMER, bgla_1g19260, bgla_2g04580, bgla_2g04590, bgla_3p0530, MetaCyc_GHSQ_1964_MONOMER, bgla_1g06600, bgla_1g19220, bgla_1g31380, MetaCyc_GHSQ_3204_MONOMER, MetaCyc_GHSQ_1960_MONOMER, bgla_1g31390, MetaCyc_GHSQ_3205_MONOMER, bgla_1g31440, MetaCyc_GHSQ_3210_MONOMER, bgla_1g31430, MetaCyc_GHSQ_3209_MONOMER, bgla_1g31450, MetaCyc_GHSQ_3211_MONOMER, bgla_1g35290, bgla_1g09920, bgla_1g31400, bgla_1g31410, MetaCyc_GHSQ_1013_MONOMER, bgla_1g19430, MetaCyc_GHSQ_1981_MONOMER, bgla_1g19230, MetaCyc_GHSQ_677_MONOMER, MetaCyc_GHSQ_3207_MONOMER